A KEGG organism pathway
Organism: Brachybacterium sp. SGAir0954 (Prokaryotes > Bacteria > Actinomycetota > Brachybacterium)
Projected from a reference pathway through KEGG orthologs, so not all of it need apply to this organism.

Reaction sequence 1
1) Pyruvate => (S)-2-Acetolactate. (S)-2-Acetolactate + CO2 <=> 2 Pyruvate (R00226, EC 2.2.1.6). Catalysed by acetolactate synthase I/II/III large subunit: C1N80_09515; acetolactate synthase I/III small subunit: C1N80_09520.
2) (S)-2-Acetolactate <=> 3-Hydroxy-3-methyl-2-oxobutanoic acid (R05071, EC 1.1.1.86). Catalysed by ketol-acid reductoisomerase: C1N80_09525.
3) 3-Hydroxy-3-methyl-2-oxobutanoic acid => (R)-2,3-Dihydroxy-3-methylbutanoate. (R)-2,3-Dihydroxy-3-methylbutanoate + NADP+ <=> 3-Hydroxy-3-methyl-2-oxobutanoic acid + NADPH + H+ (R04440, EC 1.1.1.86). Catalysed by ketol-acid reductoisomerase: C1N80_09525.
* Alternative to steps 2-3: (S)-2-Acetolactate => (R)-2,3-Dihydroxy-3-methylbutanoate. (R)-2,3-Dihydroxy-3-methylbutanoate + NADP+ <=> (S)-2-Acetolactate + NADPH + H+ (R04439, EC 1.1.1.86). Catalysed by ketol-acid reductoisomerase: C1N80_09525.
4) (R)-2,3-Dihydroxy-3-methylbutanoate => 3-Methyl-2-oxobutanoic acid. (R)-2,3-Dihydroxy-3-methylbutanoate <=> 3-Methyl-2-oxobutanoic acid + H2O (R04441, EC 4.2.1.9). Catalysed by dihydroxy-acid dehydratase: C1N80_09470.
5) 3-Methyl-2-oxobutanoic acid <=> L-Valine. L-Valine + 2-Oxoglutarate <=> 3-Methyl-2-oxobutanoic acid + L-Glutamate (R01214, EC 2.6.1.42). Catalysed by branched-chain amino acid aminotransferase: C1N80_09540.
6) New starting compound: 2-Oxobutanoate => (S)-2-Aceto-2-hydroxybutanoate. Pyruvate + 2-Oxobutanoate <=> (S)-2-Aceto-2-hydroxybutanoate + CO2 (R08648, EC 2.2.1.6). Catalysed by acetolactate synthase I/II/III large subunit: C1N80_09515; acetolactate synthase I/III small subunit: C1N80_09520.
7) (S)-2-Aceto-2-hydroxybutanoate <=> (R)-3-Hydroxy-3-methyl-2-oxopentanoate (R05069, EC 1.1.1.86). Catalysed by ketol-acid reductoisomerase: C1N80_09525.
8) (R)-3-Hydroxy-3-methyl-2-oxopentanoate => (R)-2,3-Dihydroxy-3-methylpentanoate. (R)-2,3-Dihydroxy-3-methylpentanoate + NADP+ <=> (R)-3-Hydroxy-3-methyl-2-oxopentanoate + NADPH + H+ (R05068, EC 1.1.1.86). Catalysed by ketol-acid reductoisomerase: C1N80_09525.
9) (R)-2,3-Dihydroxy-3-methylpentanoate => (S)-3-Methyl-2-oxopentanoic acid. (R)-2,3-Dihydroxy-3-methylpentanoate <=> (S)-3-Methyl-2-oxopentanoic acid + H2O (R05070, EC 4.2.1.9). Catalysed by dihydroxy-acid dehydratase: C1N80_09470.
10) (S)-3-Methyl-2-oxopentanoic acid <=> L-Isoleucine. L-Isoleucine + 2-Oxoglutarate <=> (S)-3-Methyl-2-oxopentanoic acid + L-Glutamate (R02199, EC 2.6.1.42). Catalysed by branched-chain amino acid aminotransferase: C1N80_09540.

Reaction sequence 2
1) L-Aspartate => 4-Phospho-L-aspartate. ATP + L-Aspartate <=> ADP + 4-Phospho-L-aspartate (R00480, EC 2.7.2.4). Catalysed by aspartate kinase: C1N80_04720.
2) 4-Phospho-L-aspartate => L-Aspartate 4-semialdehyde. L-Aspartate 4-semialdehyde + Orthophosphate + NADP+ <=> 4-Phospho-L-aspartate + NADPH + H+ (R02291, EC 1.2.1.11). Catalysed by aspartate-semialdehyde dehydrogenase: C1N80_04725.
3) L-Aspartate 4-semialdehyde => (2S,4S)-4-Hydroxy-2,3,4,5-tetrahydrodipicolinate. L-Aspartate 4-semialdehyde + Pyruvate <=> (2S,4S)-4-Hydroxy-2,3,4,5-tetrahydrodipicolinate + H2O (R10147, EC 4.3.3.7). Catalysed by 4-hydroxy-tetrahydrodipicolinate synthase: C1N80_09400, dapA (C1N80_13590).
4) (2S,4S)-4-Hydroxy-2,3,4,5-tetrahydrodipicolinate => 2,3,4,5-Tetrahydrodipicolinate. 2,3,4,5-Tetrahydrodipicolinate + NAD+ + H2O <=> (2S,4S)-4-Hydroxy-2,3,4,5-tetrahydrodipicolinate + NADH + H+ (R04198, EC 1.17.1.8). Catalysed by 4-hydroxy-tetrahydrodipicolinate reductase: C1N80_13620. Alternatively: 2,3,4,5-Tetrahydrodipicolinate + NADP+ + H2O <=> (2S,4S)-4-Hydroxy-2,3,4,5-tetrahydrodipicolinate + NADPH + H+ (R04199, EC 1.17.1.8). Catalysed by 4-hydroxy-tetrahydrodipicolinate reductase: C1N80_13620.
5) 2,3,4,5-Tetrahydrodipicolinate => N-Succinyl-2-L-amino-6-oxoheptanedioate. Succinyl-CoA + 2,3,4,5-Tetrahydrodipicolinate + H2O <=> CoA + N-Succinyl-2-L-amino-6-oxoheptanedioate (R04365, EC 2.3.1.117). Catalysed by 2,3,4,5-tetrahydropyridine-2,6-dicarboxylate N-succinyltransferase: dapD (C1N80_13250).
6) N-Succinyl-2-L-amino-6-oxoheptanedioate => N-Succinyl-LL-2,6-diaminoheptanedioate. N-Succinyl-LL-2,6-diaminoheptanedioate + 2-Oxoglutarate <=> N-Succinyl-2-L-amino-6-oxoheptanedioate + L-Glutamate (R04475, EC 2.6.1.17). Catalysed by acetylornithine/N-succinyldiaminopimelate aminotransferase: C1N80_08055; N-succinyldiaminopimelate aminotransferase: C1N80_01850.
7) N-Succinyl-LL-2,6-diaminoheptanedioate => LL-2,6-Diaminoheptanedioate. N-Succinyl-LL-2,6-diaminoheptanedioate + H2O <=> Succinate + LL-2,6-Diaminoheptanedioate (R02734, EC 3.5.1.18). Catalysed by succinyl-diaminopimelate desuccinylase: C1N80_13230.
8) LL-2,6-Diaminoheptanedioate <=> meso-2,6-Diaminoheptanedioate (R02735, EC 5.1.1.7). Catalysed by diaminopimelate epimerase: C1N80_13510.
9) meso-2,6-Diaminoheptanedioate => L-Lysine. meso-2,6-Diaminoheptanedioate <=> L-Lysine + CO2 (R00451, EC 4.1.1.20). Catalysed by diaminopimelate decarboxylase: C1N80_03290, lysA (C1N80_09180).

Reaction sequence 3
1) 5-Phospho-alpha-D-ribose 1-diphosphate => 1-(5-Phospho-D-ribosyl)-ATP. 1-(5-Phospho-D-ribosyl)-ATP + Diphosphate <=> ATP + 5-Phospho-alpha-D-ribose 1-diphosphate (R01071, EC 2.4.2.17). Catalysed by ATP phosphoribosyltransferase: C1N80_10915.
2) 1-(5-Phospho-D-ribosyl)-ATP => Phosphoribosyl-AMP. 1-(5-Phospho-D-ribosyl)-ATP + H2O <=> Phosphoribosyl-AMP + Diphosphate (R04035, EC 3.6.1.31). Catalysed by phosphoribosyl-ATP pyrophosphohydrolase: C1N80_10910.
3) Phosphoribosyl-AMP => 5-(5-Phospho-D-ribosylaminoformimino)-1-(5-phosphoribosyl)-imidazole-4-carboxamide. Phosphoribosyl-AMP + H2O <=> 5-(5-Phospho-D-ribosylaminoformimino)-1-(5-phosphoribosyl)-imidazole-4-carboxamide (R04037, EC 3.5.4.19). Catalysed by phosphoribosyl-AMP cyclohydrolase: C1N80_11510.
4) 5-(5-Phospho-D-ribosylaminoformimino)-1-(5-phosphoribosyl)-imidazole-4-carboxamide <=> N-(5'-Phospho-D-1'-ribulosylformimino)-5-amino-1-(5''-phospho-D-ribosyl)-4-imidazolecarboxamide (R04640, EC 5.3.1.16). Catalysed by phosphoribosyl isomerase A: C1N80_07970.
5) N-(5'-Phospho-D-1'-ribulosylformimino)-5-amino-1-(5''-phospho-D-ribosyl)-4-imidazolecarboxamide => D-erythro-1-(Imidazol-4-yl)glycerol 3-phosphate. N-(5'-Phospho-D-1'-ribulosylformimino)-5-amino-1-(5''-phospho-D-ribosyl)-4-imidazolecarboxamide + L-Glutamine <=> D-erythro-1-(Imidazol-4-yl)glycerol 3-phosphate + 1-(5'-Phosphoribosyl)-5-amino-4-imidazolecarboxamide + L-Glutamate (R04558, EC 4.3.2.10). Catalysed by imidazole glycerol-phosphate synthase subunit HisF: C1N80_11740; imidazole glycerol-phosphate synthase subunit HisH: C1N80_07965.
6) D-erythro-1-(Imidazol-4-yl)glycerol 3-phosphate => 3-(Imidazol-4-yl)-2-oxopropyl phosphate. D-erythro-1-(Imidazol-4-yl)glycerol 3-phosphate <=> 3-(Imidazol-4-yl)-2-oxopropyl phosphate + H2O (R03457, EC 4.2.1.19). Catalysed by imidazoleglycerol-phosphate dehydratase: C1N80_07955.
7) 3-(Imidazol-4-yl)-2-oxopropyl phosphate => L-Histidinol phosphate. L-Histidinol phosphate + 2-Oxoglutarate <=> 3-(Imidazol-4-yl)-2-oxopropyl phosphate + L-Glutamate (R03243, EC 2.6.1.9). Catalysed by histidinol-phosphate aminotransferase: C1N80_05895, C1N80_07950.
8) L-Histidinol phosphate => L-Histidinol. L-Histidinol phosphate + H2O <=> L-Histidinol + Orthophosphate (R03013, EC 3.1.3.15). Catalysed by histidinol-phosphatase (PHP family): C1N80_03960; histidinol-phosphatase: hisN (C1N80_09105).
9) L-Histidinol => L-Histidinal. L-Histidinol + NAD+ <=> L-Histidinal + NADH + H+ (R03012, EC 1.1.1.23). Catalysed by histidinol dehydrogenase: hisD (C1N80_07915).
10) L-Histidinal => L-Histidine. L-Histidinal + H2O + NAD+ <=> L-Histidine + NADH + H+ (R01163, EC 1.1.1.23). Catalysed by histidinol dehydrogenase: hisD.

Reaction sequence 4
1) Glycerone phosphate <=> D-Glyceraldehyde 3-phosphate. D-Glyceraldehyde 3-phosphate <=> Glycerone phosphate (R01015, EC 5.3.1.1). Catalysed by triosephosphate isomerase (TIM): C1N80_11335.
2) D-Glyceraldehyde 3-phosphate <=> 3-Phospho-D-glyceroyl phosphate. D-Glyceraldehyde 3-phosphate + Orthophosphate + NAD+ <=> 3-Phospho-D-glyceroyl phosphate + NADH + H+ (R01061, EC 1.2.1.12). Catalysed by glyceraldehyde 3-phosphate dehydrogenase (phosphorylating): gap (C1N80_11345).
3) 3-Phospho-D-glyceroyl phosphate <=> 3-Phospho-D-glycerate. ATP + 3-Phospho-D-glycerate <=> ADP + 3-Phospho-D-glyceroyl phosphate (R01512, EC 2.7.2.3). Catalysed by phosphoglycerate kinase: pgk (C1N80_11340).
4) 3-Phospho-D-glycerate <=> 2-Phospho-D-glycerate. 2-Phospho-D-glycerate <=> 3-Phospho-D-glycerate (R01518, EC 5.4.2.11). Catalysed by 2,3-bisphosphoglycerate-dependent phosphoglycerate mutase: C1N80_14495.
5) 2-Phospho-D-glycerate <=> Phosphoenolpyruvate. 2-Phospho-D-glycerate <=> Phosphoenolpyruvate + H2O (R00658, EC 4.2.1.11). Catalysed by enolase 1/2/3: C1N80_12200.
6) Phosphoenolpyruvate => Pyruvate. ATP + Pyruvate <=> ADP + Phosphoenolpyruvate (R00200, EC 2.7.1.40). Catalysed by pyruvate kinase: pyk (C1N80_11455).

Reaction sequence 5
1) L-Aspartate => 4-Phospho-L-aspartate. Reaction R00480 (C1N80_04720), as in step 1 of reaction sequence 2.
2) 4-Phospho-L-aspartate => L-Aspartate 4-semialdehyde. Reaction R02291 (C1N80_04725), as in step 2 of reaction sequence 2.
3) L-Aspartate 4-semialdehyde => L-Homoserine. L-Homoserine + NAD+ <=> L-Aspartate 4-semialdehyde + NADH + H+ (R01773, EC 1.1.1.3). Catalysed by homoserine dehydrogenase: C1N80_09185. Alternatively: L-Homoserine + NADP+ <=> L-Aspartate 4-semialdehyde + NADPH + H+ (R01775, EC 1.1.1.3). Catalysed by homoserine dehydrogenase: C1N80_09185.
4) L-Homoserine => O-Phospho-L-homoserine. ATP + L-Homoserine <=> ADP + O-Phospho-L-homoserine (R01771, EC 2.7.1.39). Catalysed by homoserine kinase: C1N80_09195.
5) O-Phospho-L-homoserine => L-Threonine. O-Phospho-L-homoserine + H2O <=> L-Threonine + Orthophosphate (R01466, EC 4.2.3.1). Catalysed by threonine synthase: C1N80_09190.

Reaction sequence 6
1) L-Glutamate => N-Acetyl-L-glutamate. Acetyl-CoA + L-Glutamate <=> CoA + N-Acetyl-L-glutamate (R00259, EC 2.3.1.1). Catalysed by amino-acid N-acetyltransferase: C1N80_12465; glutamate N-acetyltransferase / amino-acid N-acetyltransferase: C1N80_08045; N-acetylglutamate synthase: C1N80_09420.
2) N-Acetyl-L-glutamate => N-Acetyl-L-glutamate 5-phosphate. ATP + N-Acetyl-L-glutamate <=> ADP + N-Acetyl-L-glutamate 5-phosphate (R02649, EC 2.7.2.8). Catalysed by acetylglutamate kinase: argB (C1N80_08050).
3) N-Acetyl-L-glutamate 5-phosphate => N-Acetyl-L-glutamate 5-semialdehyde. N-Acetyl-L-glutamate 5-semialdehyde + Orthophosphate + NADP+ <=> N-Acetyl-L-glutamate 5-phosphate + NADPH + H+ (R03443, EC 1.2.1.38). Catalysed by N-acetyl-gamma-glutamyl-phosphate reductase: C1N80_08040.
4) N-Acetyl-L-glutamate 5-semialdehyde => N-Acetylornithine. N-Acetylornithine + 2-Oxoglutarate <=> N-Acetyl-L-glutamate 5-semialdehyde + L-Glutamate (R02283, EC 2.6.1.11). Catalysed by acetylornithine/N-succinyldiaminopimelate aminotransferase: C1N80_08055.
5) N-Acetylornithine => L-Ornithine. N-Acetylornithine + L-Glutamate <=> L-Ornithine + N-Acetyl-L-glutamate (R02282, EC 2.3.1.35). Catalysed by glutamate N-acetyltransferase / amino-acid N-acetyltransferase: C1N80_08045.

Reaction sequence 7
1) D-Fructose 6-phosphate + D-Glyceraldehyde 3-phosphate <=> D-Erythrose 4-phosphate + D-Xylulose 5-phosphate (R01067, EC 2.2.1.1). Catalysed by transketolase: C1N80_11310.
2) D-Erythrose 4-phosphate + D-Fructose 6-phosphate <=> Sedoheptulose 7-phosphate + D-Glyceraldehyde 3-phosphate. Sedoheptulose 7-phosphate + D-Glyceraldehyde 3-phosphate <=> D-Erythrose 4-phosphate + D-Fructose 6-phosphate (R08575, EC 2.2.1.2). Catalysed by transaldolase: tal (C1N80_11315).
3) Sedoheptulose 7-phosphate + D-Glyceraldehyde 3-phosphate <=> D-Ribose 5-phosphate + D-Xylulose 5-phosphate (R01641, EC 2.2.1.1). Catalysed by transketolase: C1N80_11310.
4) D-Xylulose 5-phosphate <=> D-Ribulose 5-phosphate. D-Ribulose 5-phosphate <=> D-Xylulose 5-phosphate (R01529, EC 5.1.3.1). Catalysed by ribulose-phosphate 3-epimerase: rpe (C1N80_10900).
5) D-Ribulose 5-phosphate <=> D-Ribose 5-phosphate. D-Ribose 5-phosphate <=> D-Ribulose 5-phosphate (R01056, EC 5.3.1.6). Catalysed by ribose 5-phosphate isomerase B: C1N80_01705, C1N80_02505, C1N80_13030.

Reaction sequence 8
1) D-Ribulose 5-phosphate + Formaldehyde <=> D-arabino-Hex-3-ulose 6-phosphate (R05338, EC 4.1.2.43). Catalysed by 3-hexulose-6-phosphate synthase: C1N80_12905.
2) D-arabino-Hex-3-ulose 6-phosphate <=> D-Fructose 6-phosphate (R05339, EC 5.3.1.27). Catalysed by 6-phospho-3-hexuloisomerase: hxlB (C1N80_12900).
3) D-Fructose 6-phosphate <=> D-Fructose 1,6-bisphosphate. ATP + D-Fructose 6-phosphate <=> ADP + D-Fructose 1,6-bisphosphate (R00756, EC 2.7.1.11). Catalysed by 6-phosphofructokinase 2: C1N80_07845.
4) D-Fructose 1,6-bisphosphate <=> D-Glyceraldehyde 3-phosphate. D-Fructose 1,6-bisphosphate <=> Glycerone phosphate + D-Glyceraldehyde 3-phosphate (R01068, EC 4.1.2.13). Catalysed by fructose-bisphosphate aldolase, class II: C1N80_05775.

Reaction sequence 9
1) 3-Phospho-D-glycerate <=> 3-Phosphonooxypyruvate. 3-Phospho-D-glycerate + NAD+ <=> 3-Phosphonooxypyruvate + NADH + H+ (R01513, EC 1.1.1.95). Catalysed by D-3-phosphoglycerate dehydrogenase / 2-oxoglutarate reductase: C1N80_09530.
2) 3-Phosphonooxypyruvate <=> O-Phospho-L-serine. O-Phospho-L-serine + 2-Oxoglutarate <=> 3-Phosphonooxypyruvate + L-Glutamate (R04173, EC 2.6.1.52). Catalysed by phosphoserine aminotransferase: C1N80_12160.
3) O-Phospho-L-serine => L-Serine. O-Phospho-L-serine + H2O <=> L-Serine + Orthophosphate (R00582, EC 3.1.3.3). Catalysed by phosphoserine phosphatase: serB (C1N80_11010).

Reaction sequence 10
1) Oxaloacetate + Acetyl-CoA => Citrate. Citrate + CoA <=> Acetyl-CoA + H2O + Oxaloacetate (R00351, EC 2.3.3.1). Catalysed by citrate synthase: C1N80_13260.
2) Citrate => Isocitrate. Citrate <=> cis-Aconitate + H2O (R01325, EC 4.2.1.3). Catalysed by aconitate hydratase: acnA (C1N80_11665). Then: Isocitrate <=> cis-Aconitate + H2O (R01900, EC 4.2.1.3). Catalysed by aconitate hydratase: acnA. Alternatively: Citrate <=> Isocitrate (R01324, EC 4.2.1.3). Catalysed by aconitate hydratase: acnA.
3) Isocitrate => 2-Oxoglutarate. Isocitrate + NADP+ <=> Oxalosuccinate + NADPH + H+ (R01899, EC 1.1.1.42). Catalysed by isocitrate dehydrogenase: C1N80_07910. Then: Oxalosuccinate <=> 2-Oxoglutarate + CO2 (R00268, EC 1.1.1.42). Catalysed by isocitrate dehydrogenase: C1N80_07910. Alternatively: Isocitrate + NADP+ <=> 2-Oxoglutarate + CO2 + NADPH + H+ (R00267, EC 1.1.1.42). Catalysed by isocitrate dehydrogenase: C1N80_07910.

Reaction sequence 11
1) L-Glutamate => L-Glutamyl 5-phosphate. ATP + L-Glutamate <=> ADP + L-Glutamyl 5-phosphate (R00239, EC 2.7.2.11). Catalysed by glutamate 5-kinase: C1N80_09780.
2) L-Glutamyl 5-phosphate => L-Glutamate 5-semialdehyde. L-Glutamate 5-semialdehyde + Orthophosphate + NADP+ <=> L-Glutamyl 5-phosphate + NADPH + H+ (R03313, EC 1.2.1.41). Catalysed by glutamate-5-semialdehyde dehydrogenase: C1N80_09790.
3) L-Glutamate 5-semialdehyde => (S)-1-Pyrroline-5-carboxylate. L-Glutamate 5-semialdehyde <=> (S)-1-Pyrroline-5-carboxylate + H2O (R03314). Non-enzymatic.
4) (S)-1-Pyrroline-5-carboxylate => L-Proline. L-Proline + NADP+ <=> (S)-1-Pyrroline-5-carboxylate + NADPH + H+ (R01251, EC 1.5.1.2). Catalysed by pyrroline-5-carboxylate reductase: proC (C1N80_06770).

Reaction sequence 12
1) Carbamoyl phosphate + L-Ornithine => L-Citrulline. Carbamoyl phosphate + L-Ornithine <=> Orthophosphate + L-Citrulline (R01398, EC 2.1.3.3). Catalysed by ornithine carbamoyltransferase: argF (C1N80_08060).
2) L-Citrulline + L-Aspartate => N-(L-Arginino)succinate. ATP + L-Citrulline + L-Aspartate <=> AMP + Diphosphate + N-(L-Arginino)succinate (R01954, EC 6.3.4.5). Catalysed by argininosuccinate synthase: C1N80_08070.
3) N-(L-Arginino)succinate => L-Arginine + Fumarate. N-(L-Arginino)succinate <=> Fumarate + L-Arginine (R01086, EC 4.3.2.1). Catalysed by argininosuccinate lyase: argH (C1N80_08075).

Reaction sequence 13
1) L-Serine => O-Acetyl-L-serine. L-Serine + Acetyl-CoA <=> O-Acetyl-L-serine + CoA (R00586, EC 2.3.1.30). Catalysed by serine O-acetyltransferase: cysE (C1N80_12790).
2) O-Acetyl-L-serine + Hydrogen sulfide => L-Cysteine. O-Acetyl-L-serine + Hydrogen sulfide <=> L-Cysteine + Acetate (R00897, EC 2.5.1.47). Catalysed by cysteine synthase: C1N80_01930, cysK (C1N80_12795).

Reaction sequence 14 (genes listed for only part of it)
1) L-Aspartate => 4-Phospho-L-aspartate. Reaction R00480 (C1N80_04720), as in step 1 of reaction sequence 2.
2) 4-Phospho-L-aspartate => L-Aspartate 4-semialdehyde. Reaction R02291 (C1N80_04725), as in step 2 of reaction sequence 2.
3) L-Aspartate 4-semialdehyde => L-Homoserine. Reaction R01773 (C1N80_09185), as in step 3 of reaction sequence 5. Alternatively: Reaction R01775 (C1N80_09185), as in step 3 of reaction sequence 5.
4) L-Homoserine => O-Succinyl-L-homoserine. Succinyl-CoA + L-Homoserine <=> CoA + O-Succinyl-L-homoserine (R01777, EC 2.3.1.46). Catalysed by homoserine O-acetyltransferase/O-succinyltransferase: C1N80_11765.
5) O-Succinyl-L-homoserine => L-Cystathionine. Reaction R03260. No gene is listed for this step.
6) From the product of step 3: L-Homoserine => O-Phospho-L-homoserine. Reaction R01771 (C1N80_09195), as in step 4 of reaction sequence 5.
7) O-Phospho-L-homoserine => L-Cystathionine. Reaction R13363. No gene is listed for this step.
8) L-Cystathionine => L-Homocysteine. L-Cystathionine + H2O <=> L-Homocysteine + Ammonia + Pyruvate (R01286, EC 4.4.1.13). Catalysed by cysteine-S-conjugate beta-lyase: C1N80_01365.
9) L-Homocysteine => L-Methionine. 5-Methyltetrahydropteroyltri-L-glutamate + L-Homocysteine <=> Tetrahydropteroyltri-L-glutamate + L-Methionine (R04405, EC 2.1.1.14). Catalysed by 5-methyltetrahydropteroyltriglutamate--homocysteine methyltransferase: C1N80_03945, C1N80_12750.

Reaction sequence 15 (genes listed for only part of it)
1) Phosphoenolpyruvate + D-Erythrose 4-phosphate => 2-Dehydro-3-deoxy-D-arabino-heptonate 7-phosphate. Phosphoenolpyruvate + D-Erythrose 4-phosphate + H2O <=> 2-Dehydro-3-deoxy-D-arabino-heptonate 7-phosphate + Orthophosphate (R01826, EC 2.5.1.54). Catalysed by 3-deoxy-7-phosphoheptulonate synthase: C1N80_11790.
2) 2-Dehydro-3-deoxy-D-arabino-heptonate 7-phosphate => 3-Dehydroquinate. 2-Dehydro-3-deoxy-D-arabino-heptonate 7-phosphate <=> 3-Dehydroquinate + Orthophosphate (R03083, EC 4.2.3.4). Catalysed by 3-dehydroquinate synthase: C1N80_11405.
3) 3-Dehydroquinate => 3-Dehydroshikimate. 3-Dehydroquinate <=> 3-Dehydroshikimate + H2O (R03084, EC 4.2.1.10). Catalysed by 3-dehydroquinate dehydratase I: aroD (C1N80_11400).
4) 3-Dehydroshikimate => Shikimate. Reaction R02413. No gene is listed for this step.
5) Shikimate => Shikimate 3-phosphate. ATP + Shikimate <=> ADP + Shikimate 3-phosphate (R02412, EC 2.7.1.71). Catalysed by shikimate kinase: C1N80_11410.
6) Shikimate 3-phosphate => 5-O-(1-Carboxyvinyl)-3-phosphoshikimate. Phosphoenolpyruvate + Shikimate 3-phosphate <=> Orthophosphate + 5-O-(1-Carboxyvinyl)-3-phosphoshikimate (R03460, EC 2.5.1.19). Catalysed by 3-phosphoshikimate 1-carboxyvinyltransferase: aroA (C1N80_09115).
7) 5-O-(1-Carboxyvinyl)-3-phosphoshikimate => Chorismate. 5-O-(1-Carboxyvinyl)-3-phosphoshikimate <=> Chorismate + Orthophosphate (R01714, EC 4.2.3.5). Catalysed by chorismate synthase: C1N80_11415.

Reaction sequence 16
1) Chorismate => Anthranilate. Chorismate + Ammonia <=> Anthranilate + Pyruvate + H2O (R00985, EC 4.1.3.27). Catalysed by anthranilate synthase component I: C1N80_11505. Alternatively: Chorismate + L-Glutamine <=> Anthranilate + Pyruvate + L-Glutamate (R00986, EC 4.1.3.27). Catalysed by anthranilate synthase component I: C1N80_11505.
2) Anthranilate => N-(5-Phospho-D-ribosyl)anthranilate. N-(5-Phospho-D-ribosyl)anthranilate + Diphosphate <=> Anthranilate + 5-Phospho-alpha-D-ribose 1-diphosphate (R01073, EC 2.4.2.18). Catalysed by anthranilate phosphoribosyltransferase: trpD (C1N80_11830).
3) N-(5-Phospho-D-ribosyl)anthranilate <=> 1-(2-Carboxyphenylamino)-1-deoxy-D-ribulose 5-phosphate (R03509, EC 5.3.1.24). Catalysed by phosphoribosyl isomerase A: C1N80_07970.
4) 1-(2-Carboxyphenylamino)-1-deoxy-D-ribulose 5-phosphate => Indoleglycerol phosphate. 1-(2-Carboxyphenylamino)-1-deoxy-D-ribulose 5-phosphate <=> Indoleglycerol phosphate + CO2 + H2O (R03508, EC 4.1.1.48). Catalysed by indole-3-glycerol phosphate synthase: C1N80_11485.
5) Indoleglycerol phosphate => L-Tryptophan. L-Serine + Indoleglycerol phosphate <=> L-Tryptophan + D-Glyceraldehyde 3-phosphate + H2O (R02722, EC 4.2.1.20). Catalysed by tryptophan synthase alpha chain: C1N80_11475; tryptophan synthase beta chain: trpB (C1N80_11480).

Reaction sequence 17
1) Chorismate <=> Prephenate (R01715, EC 5.4.99.5). Catalysed by chorismate mutase: C1N80_14115.
2) Prephenate => Phenylpyruvate. Prephenate <=> Phenylpyruvate + H2O + CO2 (R01373, EC 4.2.1.51). Catalysed by prephenate dehydratase: C1N80_15390.
3) Phenylpyruvate => L-Phenylalanine. L-Phenylalanine + 2-Oxoglutarate <=> Phenylpyruvate + L-Glutamate (R00694, EC 2.6.1.1, 2.6.1.9). Catalysed by aspartate aminotransferase: C1N80_06950; histidinol-phosphate aminotransferase: C1N80_05895, C1N80_07950.

Reaction sequence 18
1) Chorismate => Prephenate. Reaction R01715 (C1N80_14115), as in step 1 of reaction sequence 17.
2) Prephenate => 3-(4-Hydroxyphenyl)pyruvate. Prephenate + NAD+ <=> 3-(4-Hydroxyphenyl)pyruvate + CO2 + NADH + H+ (R01728, EC 1.3.1.12). Catalysed by prephenate dehydrogenase: C1N80_11285.
3) 3-(4-Hydroxyphenyl)pyruvate => L-Tyrosine. L-Tyrosine + 2-Oxoglutarate <=> 3-(4-Hydroxyphenyl)pyruvate + L-Glutamate (R00734, EC 2.6.1.1, 2.6.1.9). Catalysed by aspartate aminotransferase: C1N80_06950; histidinol-phosphate aminotransferase: C1N80_05895, C1N80_07950.

Reaction sequence 19 (genes listed for only part of it)
1) Pyruvate => (R)-2-Methylmalate. Reaction R07399. No gene is listed for this step.
2) (R)-2-Methylmalate => 2-Methylmaleate. (R)-2-Methylmalate <=> 2-Methylmaleate + H2O (R03896, EC 4.2.1.35). Catalysed by 3-isopropylmalate/(R)-2-methylmalate dehydratase large subunit: leuC (C1N80_09620); 3-isopropylmalate/(R)-2-methylmalate dehydratase small subunit: leuD (C1N80_09625).
3) 2-Methylmaleate => D-erythro-3-Methylmalate. 2-Methylmaleate + H2O <=> D-erythro-3-Methylmalate (R03898, EC 4.2.1.35). Catalysed by 3-isopropylmalate/(R)-2-methylmalate dehydratase large subunit: leuC; 3-isopropylmalate/(R)-2-methylmalate dehydratase small subunit: leuD.
4) D-erythro-3-Methylmalate => 2-Oxobutanoate. 2-Oxobutanoate + CO2 + NADH + H+ <=> D-erythro-3-Methylmalate + NAD+ (R00994, EC 1.1.1.85). Catalysed by 3-isopropylmalate dehydrogenase: C1N80_09535.

Reaction sequence 20 (genes listed for only part of it)
1) L-Methionine => S-Adenosyl-L-methionine. Orthophosphate + Diphosphate + S-Adenosyl-L-methionine <=> ATP + L-Methionine + H2O (R00177, EC 2.5.1.6). Catalysed by S-adenosylmethionine synthetase: C1N80_11515.
2) S-Adenosyl-L-methionine => S-Adenosyl-L-homocysteine. Reaction R10404. No gene is listed for this step.
3) S-Adenosyl-L-homocysteine => S-Ribosyl-L-homocysteine. S-Adenosyl-L-homocysteine + H2O <=> S-Ribosyl-L-homocysteine + Adenine (R00194, EC 3.2.2.9). Catalysed by adenosylhomocysteine nucleosidase: mtnN (C1N80_00115).
4) S-Ribosyl-L-homocysteine => L-Homocysteine. S-Ribosyl-L-homocysteine <=> (S)-4,5-Dihydroxypentane-2,3-dione + L-Homocysteine (R01291, EC 4.4.1.21). Catalysed by S-ribosylhomocysteine lyase: C1N80_12290.
5) L-Homocysteine => L-Cystathionine. Reaction R10305. No gene is listed for this step.
6) L-Cystathionine => L-Cysteine. Reaction R01001. No gene is listed for this step.

Further reactions
* L-Threonine => 2-Oxobutanoate. L-Threonine <=> 2-Oxobutanoate + Ammonia (R00996, EC 4.3.1.19). Catalysed by threonine dehydratase: C1N80_14285.
* L-Arogenate => L-Phenylalanine. L-Arogenate <=> L-Phenylalanine + H2O + CO2 (R00691, EC 4.2.1.51). Catalysed by prephenate dehydratase: C1N80_15390.
* D-Ribose 5-phosphate => 5-Phospho-alpha-D-ribose 1-diphosphate. ATP + D-Ribose 5-phosphate <=> AMP + 5-Phospho-alpha-D-ribose 1-diphosphate (R01049, EC 2.7.6.1). Catalysed by ribose-phosphate pyrophosphokinase: C1N80_12225.
* 3-Methyl-2-oxobutanoic acid => alpha-Isopropylmalate. alpha-Isopropylmalate + CoA <=> Acetyl-CoA + 3-Methyl-2-oxobutanoic acid + H2O (R01213, EC 2.3.3.13). Catalysed by 2-isopropylmalate synthase: C1N80_09545, leuA (C1N80_10455).
* alpha-Isopropylmalate => (2R,3S)-3-Isopropylmalate. (2R,3S)-3-Isopropylmalate <=> alpha-Isopropylmalate (R10170, EC 4.2.1.33). Catalysed by 3-isopropylmalate/(R)-2-methylmalate dehydratase large subunit: leuC; 3-isopropylmalate/(R)-2-methylmalate dehydratase small subunit: leuD.
* (2R,3S)-3-Isopropylmalate => 4-Methyl-2-oxopentanoate. (2R,3S)-3-Isopropylmalate + NAD+ <=> 4-Methyl-2-oxopentanoate + CO2 + NADH + H+ (R10052, EC 1.1.1.85). Catalysed by 3-isopropylmalate dehydrogenase: C1N80_09535.
* L-Aspartate <=> Oxaloacetate. L-Aspartate + 2-Oxoglutarate <=> Oxaloacetate + L-Glutamate (R00355, EC 2.6.1.1). Catalysed by aspartate aminotransferase: C1N80_06950.
* L-Aspartate => L-Asparagine. ATP + L-Aspartate + L-Glutamine + H2O <=> AMP + Diphosphate + L-Asparagine + L-Glutamate (R00578, EC 6.3.5.4). Catalysed by asparagine synthase (glutamine-hydrolysing): C1N80_13595.
* L-Glutamate => L-Glutamine. ATP + L-Glutamate + Ammonia <=> ADP + Orthophosphate + L-Glutamine (R00253, EC 6.3.1.2). Catalysed by glutamine synthetase: C1N80_10680, glnA (C1N80_10705).
* L-Glutamine => L-Glutamate. 2 L-Glutamate + NADP+ <=> L-Glutamine + 2-Oxoglutarate + NADPH + H+ (R00114, EC 1.4.1.13). Catalysed by glutamate synthase (NADPH) large chain: C1N80_11465; glutamate synthase (NADPH) small chain: gltD (C1N80_11460).
* Glycine <=> L-Serine. 5,10-Methylenetetrahydrofolate + Glycine + H2O <=> Tetrahydrofolate + L-Serine (R00945, EC 2.1.2.1). Catalysed by glycine hydroxymethyltransferase: C1N80_08225.
* L-Serine => Pyruvate. L-Serine <=> Pyruvate + Ammonia (R00220, EC 4.3.1.17, 4.3.1.19). Catalysed by L-serine dehydratase: C1N80_12650; threonine dehydratase: C1N80_14285.
* L-Ornithine => L-Proline. L-Ornithine <=> L-Proline + Ammonia (R00671, EC 4.3.1.12). Catalysed by ornithine cyclodeaminase: C1N80_00060.
* 2-Oxoglutarate <=> L-Glutamate. L-Alanine + 2-Oxoglutarate <=> Pyruvate + L-Glutamate (R00258, EC 2.6.1.2). Catalysed by alanine-synthesizing transaminase: C1N80_15090.
* (S)-1-Pyrroline-5-carboxylate => L-Proline. L-Proline + NAD+ <=> (S)-1-Pyrroline-5-carboxylate + NADH + H+ (R01248, EC 1.5.1.2). Catalysed by pyrroline-5-carboxylate reductase: proC.
* O-Phospho-L-serine => L-Cysteine. O-Phospho-L-serine + Hydrogen sulfide <=> L-Cysteine + Orthophosphate (R07274, EC 2.5.1.47). Catalysed by cysteine synthase: C1N80_01930, cysK.
* L-Histidinol => L-Histidine. L-Histidinol + 2 NAD+ + H2O <=> L-Histidine + 2 NADH + 2 H+ (R01158, EC 1.1.1.23). Catalysed by histidinol dehydrogenase: hisD.
* L-Leucine <=> 4-Methyl-2-oxopentanoate. L-Leucine + 2-Oxoglutarate <=> 4-Methyl-2-oxopentanoate + L-Glutamate (R01090, EC 2.6.1.42). Catalysed by branched-chain amino acid aminotransferase: C1N80_09540.

This pathway is Biosynthesis of amino acids - Brachybacterium sp. SGAir0954.
KEGG pathway brr01230
Class: Pathway map

This map presents a modular architecture of the biosynthesis pathways of twenty amino acids, which may be viewed as consisting of the core part and its extensions. The core part is the KEGG module for conversion of three-carbon compounds from glyceraldehyde-3P to pyruvate, together with the pathways around serine and glycine. This KEGG module is the most conserved one in the KEGG MODULE database and is found in almost all the completely sequenced genomes. The extensions are the pathways containing the reaction modules RM001, RM033, RM032, and RM002 for biosynthesis of branched-chain amino acids (left) and basic amino acids (bottom), and the pathways for biosynthesis of histidine and aromatic amino acids (top right). It is interesting to note that the so-called essential amino acids that cannot be synthesized in human and other organisms generally appear in these extensions. Furthermore, the bottom extension of basic amino acids appears to be most divergent containing multiple pathways for lysine biosynthesis and multiple gene sets for arginine biosynthesis.

Modules complete in this genome
* Valine/isoleucine biosynthesis, pyruvate => valine / 2-oxobutanoate => isoleucine (M00019)
* Serine biosynthesis, glycerate-3P => serine (M00020)
* Cysteine biosynthesis, serine => cysteine (M00021)
* Histidine biosynthesis, PRPP => histidine (M00026)
* Ornithine biosynthesis, glutamate => ornithine (M00028)
* Formaldehyde assimilation, ribulose monophosphate pathway (M00345)
* Citrate cycle, first carbon oxidation, oxaloacetate => 2-oxoglutarate (M00010)
* Glycolysis, core module involving three-carbon compounds (M00002)
* PRPP biosynthesis, ribose-5P => PRPP (M00005)
* Pentose phosphate pathway, non-oxidative phase, fructose-6P => ribose-5P (M00007)
* Proline biosynthesis, glutamate => proline (M00015)
* Lysine biosynthesis, succinyl-DAP pathway, aspartate => lysine (M00016)
* Threonine biosynthesis, aspartate => homoserine => threonine (M00018)
* Isoleucine biosynthesis, threonine => 2-oxobutanoate => isoleucine (M00570)
* Leucine biosynthesis, 2-oxoisovalerate => 2-oxoisocaproate (M00432)
* Arginine biosynthesis, ornithine => arginine (M00844)
